One subsystem of model_modified (SysBioChalmers/EnzymeConstrained_humanModels), a genome-scale metabolic model of Homo sapiens: 29 reactions and 12 genes.

1. HMR_7225, EC 3.2.1.166
   H2O + heparan sulfate proteoglycan => L-serine + heparan sulfate, free chain  (lysosome)
   Genes: HPSE

2. HMR_7226, EC 3.1.6.14
   H2O + heparan sulfate, free chain => heparan sulfate, degradation product 1 + sulfate  (lysosome)
   Genes: GNS

3. HMR_7227, EC 3.10.1.1
   H2O + heparan sulfate, degradation product 1 => heparan sulfate, degradation product 2 + sulfate  (lysosome)
   Genes: SGSH

4. HMR_7228, EC 2.3.1.78
   acetyl-CoA [cytosol] + heparan sulfate, degradation product 2 [lysosome] => CoA [cytosol] + heparan sulfate, degradation product 3 [lysosome]
   Genes: HGSNAT

5. HMR_7229, EC 3.2.1.50
   H2O + heparan sulfate, degradation product 3 => heparan sulfate, degradation product 4 + N-acetylglucosamine  (lysosome)
   Genes: NAGLU

6. HMR_7230, EC 3.2.1.76
   H2O + heparan sulfate, degradation product 4 => heparan sulfate, degradation product 5 + L-iduronic acid  (lysosome)
   Genes: IDUA

7. HMR_7231, EC 3.1.6.14
   H2O + heparan sulfate, degradation product 5 => heparan sulfate, degradation product 6 + sulfate  (lysosome)
   Genes: GNS

8. HMR_7232, EC 3.10.1.1
   H2O + heparan sulfate, degradation product 6 => heparan sulfate, degradation product 7 + sulfate  (lysosome)
   Genes: SGSH

9. HMR_7233, EC 2.3.1.78
   acetyl-CoA [cytosol] + heparan sulfate, degradation product 7 [lysosome] => CoA [cytosol] + heparan sulfate, degradation product 8 [lysosome]
   Genes: HGSNAT

10. HMR_7234, EC 3.2.1.50
   H2O + heparan sulfate, degradation product 8 => heparan sulfate, degradation product 9 + N-acetylglucosamine  (lysosome)
   Genes: NAGLU

11. HMR_7235, EC 3.2.1.31
   H2O + heparan sulfate, degradation product 9 => glucuronate + heparan sulfate, degradation product 10  (lysosome)
   Genes: KL or GUSB

12. HMR_7236
   H2O + heparan sulfate, degradation product 10 => heparan sulfate, degradation product 11 + sulfate  (lysosome)

13. HMR_7237, EC 3.1.6.14
   H2O + heparan sulfate, degradation product 11 => heparan sulfate, degradation product 12 + sulfate  (lysosome)
   Genes: GNS

14. HMR_7238, EC 3.10.1.1
   H2O + heparan sulfate, degradation product 12 => heparan sulfate, degradation product 13 + sulfate  (lysosome)
   Genes: SGSH

15. HMR_7239, EC 2.3.1.78
   acetyl-CoA [cytosol] + heparan sulfate, degradation product 13 [lysosome] => CoA [cytosol] + heparan sulfate, degradation product 14 [lysosome]
   Genes: HGSNAT

16. HMR_7240, EC 3.2.1.50
   H2O + heparan sulfate, degradation product 14 => heparan sulfate, degradation product 15 + N-acetylglucosamine  (lysosome)
   Genes: NAGLU

17. HMR_7241, EC 3.1.6.13
   H2O + heparan sulfate, degradation product 15 => heparan sulfate, degradation product 16 + sulfate  (lysosome)
   Genes: IDS

18. HMR_7242, EC 3.2.1.76
   H2O + heparan sulfate, degradation product 16 => heparan sulfate, degradation product 17 + L-iduronic acid  (lysosome)
   Genes: IDUA

19. HMR_7243
   H2O + heparan sulfate, degradation product 17 => heparan sulfate, degradation product 18 + sulfate  (lysosome)

20. HMR_7244, EC 3.10.1.1
   H2O + heparan sulfate, degradation product 18 => heparan sulfate, degradation product 19 + sulfate  (lysosome)
   Genes: SGSH

21. HMR_7245, EC 2.3.1.78
   acetyl-CoA [cytosol] + heparan sulfate, degradation product 19 [lysosome] => CoA [cytosol] + heparan sulfate, degradation product 20 [lysosome]
   Genes: HGSNAT

22. HMR_7246, EC 3.2.1.50
   H2O + heparan sulfate, degradation product 20 => heparan sulfate, degradation product 21 + N-acetylglucosamine  (lysosome)
   Genes: NAGLU

23. HMR_7247, EC 3.1.6.13
   H2O + heparan sulfate, degradation product 21 => heparan sulfate, degradation product 22 + sulfate  (lysosome)
   Genes: IDS

24. HMR_7248, EC 3.2.1.76
   H2O + heparan sulfate, degradation product 22 => heparan sulfate, degradation product 23 + L-iduronic acid  (lysosome)
   Genes: IDUA

25. HMR_7249
   H2O + heparan sulfate, degradation product 23 => heparan sulfate, degradation product 24 + sulfate  (lysosome)

26. HMR_7250, EC 3.2.1.50
   H2O + heparan sulfate, degradation product 24 => heparan sulfate, degradation product 25 + N-acetylglucosamine  (lysosome)
   Genes: NAGLU

27. HMR_7571, EC 3.2.1.31
   H2O + hyaluronate => glucuronate + hyaluronan degradation product 1  (lysosome)
   Genes: KL or GUSB

28. HMR_7572, EC 3.2.1.52
   H2O + hyaluronan degradation product 1 => hyaluronan biosynthesis, precursor 1 + N-acetylglucosamine  (lysosome)
   Genes: HEXB or HEXD or HEXA

29. HMR_7573
   2 H2O + hyaluronan biosynthesis, precursor 1 => glucuronate + N-acetylglucosamine  (lysosome)
   Genes: GUSB

Genes: HPSE, GNS, SGSH, HGSNAT, NAGLU, IDUA, KL, GUSB, IDS, HEXB, HEXD, HEXA

Subsystem: Heparan sulfate degradation